Cardiolipin Biosynthesis CL(18:0/22:5(7Z,10Z,13Z,16Z,19Z)/18:2(9Z,12Z)/18:2(9Z,12Z)) (SMP0093819, PW094840)

Organism: Rattus norvegicus
Category: Metabolic

Description:
Cardiolipin (CL) is an important component of the inner mitochondrial membrane where it constitutes about 20% of the total lipid composition. It is essential for the optimal function of numerous enzymes that are involved in mitochondrial energy metabolism (Wikipedia). Cardiolipin biosynthesis occurs mainly in the mitochondria, but there also exists an alternative synthesis route for CDP-diacylglycerol that takes place in the endoplasmic reticulum. This second route may supplement this pathway. All membrane-localized enzymes are coloured dark green in the image. First, dihydroxyacetone phosphate (or glycerone phosphate) from glycolysis is used by the cytosolic enzyme glycerol-3-phosphate dehydrogenase [NAD(+)] to synthesize sn-glycerol 3-phosphate. Second, the mitochondrial outer membrane enzyme glycerol-3-phosphate acyltransferase esterifies an acyl-group to the sn-1 position of sn-glycerol 3-phosphate to form 1-acyl-sn-glycerol 3-phosphate (lysophosphatidic acid or LPA). Third, the enzyme 1-acyl-sn-glycerol-3-phosphate acyltransferase converts LPA into phosphatidic acid (PA or 1,2-diacyl-sn-glycerol 3-phosphate) by esterifying an acyl-group to the sn-2 position of the glycerol backbone. PA is then transferred to the inner mitochondrial membrane to continue cardiolipin synthesis. Fourth, magnesium-dependent phosphatidate cytidylyltransferase catalyzes the conversion of PA into CDP-diacylglycerol. Fifth, CDP-diacylglycerol--glycerol-3-phosphate 3-phosphatidyltransferase synthesizes phosphatidylglycerophosphate (PGP). Sixth, phosphatidylglycerophosphatase and protein-tyrosine phosphatase dephosphorylates PGP to form phosphatidylglycerol (PG). Last, cardiolipin synthase catalyzes the synthesis of cardiolipin by transferring a phosphatidyl group from a second CDP-diacylglycerol to PG. It requires a divalent metal cation cofactor.

Proteins:
Phosphatidate cytidylyltransferase (Cds2, G3V8W2); Phosphatidylglycerophosphatase and protein-tyrosine phosphatase 1 (Ptpmt1, G3V7B6); CDP-diacylglycerol--glycerol-3-phosphate 3-phosphatidyltransferase (Pgs1, D4A5W8); Cardiolipin synthase (CMP-forming) (Crls1, Q5U2V5); Glycerol-3-phosphate dehydrogenase [NAD(+)] (Gpd1l, D3ZAP9); Glycerol-3-phosphate acyltransferase 2, mitochondrial (Gpat2, D3ZI76); 1-acylglycerol-3-phosphate O-acyltransferase 1

Metabolites:
CDP-DG(18:0/22:5(7Z,10Z,13Z,16Z,19Z)); CDP-DG(18:2(9Z,12Z)/18:2(9Z,12Z)); CL(18:0/22:5(7Z,10Z,13Z,16Z,19Z)/18:2(9Z,12Z)/18:2(9Z,12Z)); Clupanodonoyl-CoA; Coenzyme A; Cytidine monophosphate; Cytidine triphosphate; Dihydroxyacetone phosphate; Glycerol 3-phosphate; Hydrogen Ion; LPA(18:0/0:0); NAD; NADH; PA(18:0/22:5(7Z,10Z,13Z,16Z,19Z)); PG(18:0/22:5(7Z,10Z,13Z,16Z,19Z)); PGP(18:0/22:5(7Z,10Z,13Z,16Z,19Z)); Phosphate; Pyrophosphate; Stearoyl-CoA; Water

Reactions and transport:
1. NADH + Dihydroxyacetone phosphate + Hydrogen Ion => NAD + Glycerol 3-phosphate; enzyme: Glycerol-3-phosphate dehydrogenase [NAD(+)], cytoplasmic (Gpd1l)
2. Stearoyl-CoA + Glycerol 3-phosphate => Coenzyme A + LPA(18:0/0:0); enzyme: Glycerol-3-phosphate acyltransferase 2, mitochondrial (Gpat2)
3. Clupanodonoyl-CoA + LPA(18:0/0:0) => Coenzyme A + PA(18:0/22:5(7Z,10Z,13Z,16Z,19Z)); enzyme: 1-acylglycerol-3-phosphate O-acyltransferase 1
4. Transport: PA(18:0/22:5(7Z,10Z,13Z,16Z,19Z)) [Mitochondrial Outer Membrane] => PA(18:0/22:5(7Z,10Z,13Z,16Z,19Z)) [Mitochondrial Inner Membrane]
5. PA(18:0/22:5(7Z,10Z,13Z,16Z,19Z)) + Cytidine triphosphate => CDP-DG(18:0/22:5(7Z,10Z,13Z,16Z,19Z)) + Pyrophosphate; enzyme: Phosphatidate cytidylyltransferase (Cds2); EC 2.7.7.41
6. CDP-DG(18:0/22:5(7Z,10Z,13Z,16Z,19Z)) + Glycerol 3-phosphate => Cytidine monophosphate + PGP(18:0/22:5(7Z,10Z,13Z,16Z,19Z)); enzyme: CDP-diacylglycerol--glycerol-3-phosphate 3-phosphatidyltransferase (Pgs1); EC 2.7.8.5
7. Water + PGP(18:0/22:5(7Z,10Z,13Z,16Z,19Z)) => PG(18:0/22:5(7Z,10Z,13Z,16Z,19Z)) + Phosphate; enzyme: Phosphatidylglycerophosphatase and protein-tyrosine phosphatase 1 (Ptpmt1)
8. PG(18:0/22:5(7Z,10Z,13Z,16Z,19Z)) + CDP-DG(18:2(9Z,12Z)/18:2(9Z,12Z)) => Cytidine monophosphate + CL(18:0/22:5(7Z,10Z,13Z,16Z,19Z)/18:2(9Z,12Z)/18:2(9Z,12Z)); enzyme: Cardiolipin synthase (CMP-forming) (Crls1)

Linked pathways:
Glycolysis via Dihydroxyacetone phosphate